A KEGG organism pathway
Organism: Synechococcus sp. KORDI-49 (Prokaryotes > Bacteria > Cyanobacteriota > Synechococcus)
The steps and any description are KEGG's general ones. This genome's genes are matched to them by orthology.

Genes
KR49_10855: preprotein translocase subunit SecY [K03076]
KR49_08005: preprotein translocase subunit SecE [K03073]
KR49_06165: preprotein translocase subunit SecG [K03075]
KR49_02995: preprotein translocase subunit SecD [K03072]
KR49_02990: preprotein translocase subunit SecF [K03074]
KR49_11960: preprotein translocase subunit YidC [K03217]
secA (KR49_09410): preprotein translocase subunit SecA [K03070; EC 7.4.2.8]
KR49_13725: signal recognition particle protein Srp54 [K03106; EC 3.6.5.4]
KR49_08965: cell division protein FtsY [K03110]
KR49_10295: primosome subunit DnaD [K03116]
KR49_12230: preprotein translocase subunit TatC [K03118]
KR49_03325: hypothetical protein [K03100; EC 3.4.21.89]
KR49_12610: hypothetical protein [K03100; EC 3.4.21.89]
KR49_02885: hypothetical protein [K03101; EC 3.4.23.36]

This pathway is Protein export - Synechococcus sp. KORDI-49.
KEGG pathway synr03060
Class: Genetic Information Processing > Folding, sorting and degradation
